GCA_900637515.1 (dienerlab/2026_strain_course): lipid IVA biosynthesis
Organism: an organism or community that the file does not name
3 reactions and 3 genes.

- H2O + UDP-3-O-(beta-hydroxymyristoyl)-N-acetylglucosamine <-> Acetate + UDP-3-O-(beta-hydroxymyristoyl)-D-glucosamine in the cytosol. UDP-3-O-[(3R)-3-hydroxymyristoyl]-N-acetylglucosamine amidohydrolase (EC 3.5.1.108), encoded by LR134375_1_1356. KEGG R04587; MetaNetX MNXR105110.
- UDP-2,3-bis(3-hydroxytetradecanoyl)glucosamine + Lipid X <-> UDP + Lipid A disaccharide in the cytosol. UDP-2,3-bis(3-hydroxytetradecanoyl)glucosamine:2,3-bis-(3-hydroxytetradecanoyl)-alpha-D-glucosaminyl-1-phosphate 2,3-bis(3-hydroxytetradecanoyl)-glucosaminyltransferase (EC 2.4.1.182), encoded by LR134375_1_1352. KEGG R04606; MetaNetX MNXR101119.
- ATP + Lipid A disaccharide -> H+ + ADP + Lipid IV(A) in the cytosol. ATP:2,3,2',3'-tetrakis(3-hydroxytetradecanoyl)-D-glucosaminyl-beta-D-1,6-glucosaminyl-alpha-phosphate 4-O'-phosphotransferase (EC 2.7.1.130), encoded by LR134375_1_1349. KEGG R04657; MetaNetX MNXR104762.

Genes: LR134375_1_1356, LR134375_1_1352, LR134375_1_1349